# Cysteine and methionine metabolism - Pseudomonas sp. MPC6
KEGG pathway psmp00270
Organism: Pseudomonas sp. MPC6
Genes are placed on KEGG's reference pathway by orthology. The organism may not use every step.
Only part of this genome's gene assignments is listed here.
Class: Metabolism > Amino acid metabolism

## Reactions
  S-Methyl-5-thio-D-ribose 1-phosphate <=> S-Methyl-5-thio-D-ribulose 1-phosphate (R04420, EC 5.3.1.23). Catalysed by methylthioribose-1-phosphate isomerase: mtnA (ELQ88_25145).
